# Cardiolipin Biosynthesis CL(16:0/18:1(9Z)/22:5(7Z,10Z,13Z,16Z,19Z)/18:1(9Z)) (SMP0077451, PW078467)

Organism: Bos taurus
Category: Metabolic

## Reactions and transport
1. NADH + Dihydroxyacetone phosphate + Hydrogen Ion => NAD + Glycerol 3-phosphate; catalysed by Glycerol-3-phosphate dehydrogenase [NAD(+)], cytoplasmic (GPD1)
2. Palmityl-CoA + Glycerol 3-phosphate => Coenzyme A + LPA(16:0/0:0); catalysed by Dihydroxyacetone phosphate acyltransferase (GNPAT)
3. Oleoyl-CoA + LPA(16:0/0:0) => Coenzyme A + PA(16:0/18:1(9Z)); catalysed by 1-acyl-sn-glycerol-3-phosphate acyltransferase delta (AGPAT4)
4. Transport: PA(16:0/18:1(9Z)) [Mitochondrial Outer Membrane] => PA(16:0/18:1(9Z)) [Mitochondrial Inner Membrane]
5. PA(16:0/18:1(9Z)) + Cytidine triphosphate => CDP-DG(16:0/18:1(9Z)) + Pyrophosphate; catalysed by Phosphatidate cytidylyltransferase 2 (CDS2); EC 2.7.7.41
6. CDP-DG(16:0/18:1(9Z)) + Glycerol 3-phosphate => Cytidine monophosphate + PGP(16:0/18:1(9Z)); catalysed by CDP-diacylglycerol--glycerol-3-phosphate 3-phosphatidyltransferase, mitochondrial (PGS1); EC 2.7.8.5
7. Water + PGP(16:0/18:1(9Z)) => PG(16:0/18:1(9Z)) + Phosphate; catalysed by Protein tyrosine phosphatase, mitochondrial 1 (PTPMT1)
8. CDP-DG(22:5(7Z,10Z,13Z,16Z,19Z)/18:1(9Z)) + PG(16:0/18:1(9Z)) => Cytidine monophosphate + CL(16:0/18:1(9Z)/22:5(7Z,10Z,13Z,16Z,19Z)/18:1(9Z)); catalysed by CRLS1 protein (CRLS1)

## Linked pathways
Glycolysis via Dihydroxyacetone phosphate

## Proteins
Glycerol-3-phosphate dehydrogenase [NAD(+)], cytoplasmic (GPD1, Q5EA88); Phosphatidate cytidylyltransferase 2 (CDS2, A0JNC1); Dihydroxyacetone phosphate acyltransferase (GNPAT, A4IF87); CDP-diacylglycerol--glycerol-3-phosphate 3-phosphatidyltransferase, mitochondrial (PGS1, Q2KJ28); CRLS1 protein (CRLS1, A5PJS7); Protein tyrosine phosphatase, mitochondrial 1 (PTPMT1, Q2NKZ7); 1-acyl-sn-glycerol-3-phosphate acyltransferase delta (AGPAT4, Q5E9R2)

## Metabolites
CDP-DG(16:0/18:1(9Z)); CDP-DG(22:5(7Z,10Z,13Z,16Z,19Z)/18:1(9Z)); CL(16:0/18:1(9Z)/22:5(7Z,10Z,13Z,16Z,19Z)/18:1(9Z)); Coenzyme A; Cytidine monophosphate; Cytidine triphosphate; Dihydroxyacetone phosphate; Glycerol 3-phosphate; Hydrogen Ion; LPA(16:0/0:0); NAD; NADH; Oleoyl-CoA; PA(16:0/18:1(9Z)); PG(16:0/18:1(9Z)); PGP(16:0/18:1(9Z)); Palmityl-CoA; Phosphate; Pyrophosphate; Water

## Description
Cardiolipin (CL) is an important component of the inner mitochondrial membrane where it constitutes about 20% of the total lipid composition. It is essential for the optimal function of numerous enzymes that are involved in mitochondrial energy metabolism. (Wikipedia) Cardiolipin biosynthesis occurs mainly in the mitochondria, but there also exists an alternative synthesis route for CDP-diacylglycerol that takes place in the endoplasmic reticulum. This second route may supplement this pathway. All membrane-localized enzymes are coloured dark green in the image. First, dihydroxyacetone phosphate (or glycerone phosphate) from glycolysis is used by the cytosolic enzyme glycerol-3-phosphate dehydrogenase [NAD(+)] to synthesize sn-glycerol 3-phosphate. Second, the mitochondrial outer membrane enzyme glycerol-3-phosphate acyltransferase esterifies an acyl-group to the sn-1 position of sn-glycerol 3-phosphate to form 1-acyl-sn-glycerol 3-phosphate (lysophosphatidic acid or LPA). Third, the enzyme 1-acyl-sn-glycerol-3-phosphate acyltransferase converts LPA into phosphatidic acid (PA or 1,2-diacyl-sn-glycerol 3-phosphate) by esterifying an acyl-group to the sn-2 position of the glycerol backbone. PA is then transferred to the inner mitochondrial membrane to continue cardiolipin synthesis. Fourth, magnesium-dependent phosphatidate cytidylyltransferase catalyzes the conversion of PA into CDP-diacylglycerol. Fifth, CDP-diacylglycerol--glycerol-3-phosphate 3-phosphatidyltransferase synthesizes phosphatidylglycerophosphate (PGP). Sixth, phosphatidylglycerophosphatase and protein-tyrosine phosphatase dephosphorylates PGP to form phosphatidylglycerol (PG). Last, cardiolipin synthase catalyzes the synthesis of cardiolipin by transferring a phosphatidyl group from a second CDP-diacylglycerol to PG. It requires a divalent metal cation cofactor.